Path2Models BMID000000142640: Nicotinate and nicotinamide metabolism
Organism: Helicobacter pylori (strain 908)
12 reactions and 7 genes.
The model assigns no subsystems; reactions are grouped by the KEGG pathway of their KEGG reaction, so a group may be only a fragment of its pathway. Arrows are two-way because the pipeline did not curate directions.

- Iminoaspartate + glycerone phosphate <-> 2 H2O + quinolinate(2-) + phosphate in the intracellular. glycerone phosphate:iminosuccinate alkyltransferase (cyclizing) (EC 2.5.1.72), encoded by hp908_1360.
- 2 H(+) + 5-phosphoribosyl diphosphate + quinolinate(2-) <-> diphosphate(3-) + CO(2) + nicotinate beta-D-ribonucleotide in the intracellular. Nicotinate-nucleotide:pyrophosphate phosphoribosyltransferase (carboxylating) (EC 2.4.2.19), encoded by hp908_1359.
- nicotinate beta-D-ribonucleotide + H2O <-> beta-D-ribosylnicotinate + phosphate in the intracellular. Nicotinate D-ribonucleotide phosphohydrolase (EC 3.1.3.5), encoded by hp908_0944.
- H(+) + nicotinate + alpha-D-ribose 1-phosphate(2-) <-> beta-D-ribosylnicotinate + phosphate in the intracellular. Nicotinate D-ribonucleoside:orthophosphate ribosyltransferase (EC 2.4.2.1), encoded by hp908_1179.
- H(+) + nicotinate beta-D-ribonucleotide + ATP <-> diphosphate(3-) + deamido-NAD(2-) in the intracellular. ATP:nicotinamide-nucleotide adenylyltransferase (EC 2.7.7.1, 2.7.7.18), encoded by hp908_1339.
- H(+) + diphosphate(3-) + AMP + NAD(+) <-> NH4(+) + ATP + deamido-NAD(2-) in the intracellular. deamido-NAD+:ammonia ligase (AMP-forming) (EC 6.3.1.5, 6.3.5.1), encoded by hp908_0345.
- H2O + ATP + deamido-NAD(2-) + L-glutamine zwitterion <-> H(+) + diphosphate(3-) + AMP + NAD(+) + L-glutamate in the intracellular. Deamido-NAD+:L-glutamine amido-ligase (AMP-forming) (EC 6.3.1.5, 6.3.5.1), encoded by hp908_0345.
- H(+) + ATP + beta-nicotinamide D-ribonucleotide <-> diphosphate(3-) + NAD(+) in the intracellular. ATP:nicotinamide-nucleotide adenylyltransferase (EC 2.7.7.1, 2.7.7.18), encoded by hp908_1339.
- H(+) + NADP(+) + ADP <-> ATP + NAD(+) in the intracellular. ATP:NAD+ 2'-phosphotransferase (EC 2.7.1.23), encoded by hp908_1534.
- NADPH + NAD(+) <-> NADH(2-) + NADP(+) in the intracellular. NADPH:NAD+ oxidoreductase (EC 1.6.1.1, 1.6.1.2), encoded by hp908_1534.
- H2O + beta-nicotinamide D-ribonucleotide <-> beta-nicotinamide D-riboside + phosphate in the intracellular. Nicotinamide ribonucleotide phosphohydrolase (EC 3.1.3.5), encoded by hp908_0944.
- H(+) + nicotinamide + alpha-D-ribose 1-phosphate(2-) <-> beta-nicotinamide D-riboside + phosphate in the intracellular. N-Ribosylnicotinamide:orthophosphate ribosyltransferase (EC 2.4.2.1), encoded by hp908_1179.